Pyrimidine metabolism in Gemmatimonas aurantiaca T 27
Subsystem of EMBL GEMs Gemmatimonas aurantiaca T 27, a genome-scale metabolic model of Gemmatimonas aurantiaca T 27. It holds 5 reactions and 4 genes.
The model file names no subsystems; reactions are grouped by the subsystem or pathway that their identifiers have in BiGG, VMH, KEGG or MetaCyc, so a group may be only a fragment of its pathway.

1. DCTP deaminase (DCTPD2), EC 3.5.4.13
   CTP + H+ + H2O => Ammonium + UTP  (cytosol)
   Genes: WP_012683152.1

2. Pyrimidine-nucleoside phosphorylase (cytosine) (PYNP1), EC 2.4.2.2
   Cytosine + Alpha-D-Ribose 1-phosphate => Cytidine + Phosphate  (cytosol)
   Genes: WP_012682282.1

3. ITP:cytidine 5'-phosphotransferase (ITCY), EC 2.7.1.48
   Cytidine + ITP => CMP + H+ + IDP  (cytosol)
   Genes: WP_015894169.1

4. Pyruvate kinase(5) (PYK5), EC 2.7.1.40
   H+ + IDP + Phosphoenolpyruvate => ITP + Pyruvate  (cytosol)
   Genes: WP_083765824.1

5. Uridine kinase (ITP:Uridine) (URIK3), EC 2.7.1.48
   ITP + Uridine => H+ + IDP + UMP  (cytosol)
   Genes: WP_015894169.1